# Galactose metabolism - Yersinia pseudotuberculosis YPIII (serotype O:3)
KEGG pathway ypy00052
Organism: Yersinia pseudotuberculosis YPIII (serotype O:3) (Prokaryotes > Bacteria > Enterobacteria > Yersinia)
Derived from the reference map by orthology, which does not show that the pathway is active here.
Class: Metabolism > Carbohydrate metabolism

[Galactose degradation, Leloir pathway, galactose => alpha-D-glucose-1P (module M00632, complete in this genome)]
(1) D-Galactose <=> alpha-D-Galactose (R10619, EC 5.1.3.3). Catalysed by aldose 1-epimerase: YPK_2946.
(2) alpha-D-Galactose => alpha-D-Galactose 1-phosphate. ATP + alpha-D-Galactose <=> ADP + alpha-D-Galactose 1-phosphate (R01092, EC 2.7.1.6). Catalysed by galactokinase: YPK_2945.
(3) alpha-D-Galactose 1-phosphate + UDP-glucose <=> UDP-alpha-D-galactose + D-Glucose 1-phosphate. UDP-glucose + alpha-D-Galactose 1-phosphate <=> D-Glucose 1-phosphate + UDP-alpha-D-galactose (R00955, EC 2.7.7.12). Catalysed by UDPglucose--hexose-1-phosphate uridylyltransferase: YPK_2944.
(4) UDP-alpha-D-galactose <=> UDP-glucose. UDP-glucose <=> UDP-alpha-D-galactose (R00291, EC 5.1.3.2). Catalysed by UDP-glucose 4-epimerase: YPK_2943.

[Further reactions]
- D-Tagatose 6-phosphate <=> D-Tagatose 1,6-bisphosphate. D-Tagatose 6-phosphate + ATP <=> D-Tagatose 1,6-bisphosphate + ADP (R03236, EC 2.7.1.11). Catalysed by 6-phosphofructokinase 1: YPK_4126.
- D-Tagatose 1,6-bisphosphate <=> Glycerone phosphate + D-Glyceraldehyde 3-phosphate (R01069, EC 4.1.2.40). Catalysed by tagatose 1,6-diphosphate aldolase GatY/KbaY: YPK_0982; D-tagatose-1,6-bisphosphate aldolase subunit GatZ/KbaZ: YPK_0994.
- D-Tagatose 6-phosphate <=> D-Tagatose 1,6-bisphosphate. CTP + D-Tagatose 6-phosphate <=> CDP + D-Tagatose 1,6-bisphosphate (R03237, EC 2.7.1.11). Catalysed by 6-phosphofructokinase 1: YPK_4126.
- D-Tagatose 6-phosphate <=> D-Tagatose 1,6-bisphosphate. UTP + D-Tagatose 6-phosphate <=> UDP + D-Tagatose 1,6-bisphosphate (R03238, EC 2.7.1.11). Catalysed by 6-phosphofructokinase 1: YPK_4126.
- D-Tagatose 6-phosphate <=> D-Tagatose 1,6-bisphosphate. ITP + D-Tagatose 6-phosphate <=> IDP + D-Tagatose 1,6-bisphosphate (R03239, EC 2.7.1.11). Catalysed by 6-phosphofructokinase 1: YPK_4126.
- Lactose => alpha-D-Glucose + D-Galactose. Lactose + H2O <=> alpha-D-Glucose + D-Galactose (R01678, EC 3.2.1.23). Catalysed by beta-galactosidase: YPK_1739.
- alpha-D-Glucose <=> alpha-D-Glucose 6-phosphate. ATP + alpha-D-Glucose <=> ADP + alpha-D-Glucose 6-phosphate (R01786, EC 2.7.1.2). Catalysed by glucokinase: YPK_1444.
- Galactan => D-Galactose. Galactan + H2O <=> D-Galactose + Galactan (R01105, EC 3.2.1.23). Catalysed by beta-galactosidase: YPK_1739; beta-galactosidase: YPK_0973.
- alpha-D-Galactosyl-(1->3)-1D-myo-inositol <=> D-Galactose + myo-Inositol. alpha-D-Galactosyl-(1->3)-1D-myo-inositol + H2O <=> myo-Inositol + D-Galactose (R01194, EC 3.2.1.22). Catalysed by alpha-galactosidase: YPK_2493.
- Raffinose => Sucrose. Raffinose + H2O <=> D-Galactose + Sucrose (R01103, EC 3.2.1.22). Catalysed by alpha-galactosidase: YPK_2493.
- Sucrose => D-Glucose + D-Fructose. Sucrose + H2O <=> D-Fructose + D-Glucose (R00801, EC 3.2.1.20). Catalysed by alpha-glucosidase: YPK_0977, YPK_3271.
- Melibiose => D-Galactose + D-Glucose. Melibiose + H2O <=> D-Galactose + D-Glucose (R01101, EC 3.2.1.22). Catalysed by alpha-galactosidase: YPK_2493.
- Stachyose => D-Galactose + Raffinose. Stachyose + H2O <=> Raffinose + D-Galactose (R03634, EC 3.2.1.22). Catalysed by alpha-galactosidase: YPK_2493.
- D-Gal alpha 1->6D-Gal alpha 1->6D-Glucose => Melibiose + D-Galactose. D-Gal alpha 1->6D-Gal alpha 1->6D-Glucose + H2O <=> D-Galactose + Melibiose (R05549, EC 3.2.1.22). Catalysed by alpha-galactosidase: YPK_2493.
- D-Glucose 1-phosphate <=> UDP-glucose. UTP + D-Glucose 1-phosphate <=> Diphosphate + UDP-glucose (R00289, EC 2.7.7.9). Catalysed by UTP--glucose-1-phosphate uridylyltransferase: YPK_2536, YPK_2537.
- D-Glucose 1-phosphate <=> alpha-D-Glucose 6-phosphate (R00959, EC 5.4.2.2). Catalysed by phosphoglucomutase: YPK_1152.
- 3-beta-D-Galactosyl-sn-glycerol <=> Glycerol + D-Galactose. 3-beta-D-Galactosyl-sn-glycerol + H2O <=> D-Galactose + Glycerol (R01104, EC 3.2.1.22). Catalysed by alpha-galactosidase: YPK_2493.
- Epimelibiose <=> D-Mannose + D-Galactose. Epimelibiose + H2O <=> D-Mannose + D-Galactose (R01329, EC 3.2.1.22). Catalysed by alpha-galactosidase: YPK_2493.
- Melibiitol <=> D-Sorbitol + D-Galactose. Melibiitol + H2O <=> D-Sorbitol + D-Galactose (R02926, EC 3.2.1.22). Catalysed by alpha-galactosidase: YPK_2493.
- N-Acetyl-D-galactosamine => N-Acetyl-D-galactosamine 6-phosphate. N-Acetyl-D-galactosamine + Protein N(pi)-phospho-L-histidine <=> N-Acetyl-D-galactosamine 6-phosphate + Protein histidine (R08366, EC 2.7.1.-). Catalysed by N-acetylgalactosamine PTS system EIIA component: YPK_0989; N-acetylgalactosamine PTS system EIIB component: YPK_0992; N-acetylgalactosamine PTS system EIIC component: YPK_0991; N-acetylgalactosamine PTS system EIID component: YPK_0990.
- N-Acetyl-D-galactosamine 6-phosphate => D-Galactosamine 6-phosphate. N-Acetyl-D-galactosamine 6-phosphate + H2O <=> D-Galactosamine 6-phosphate + Acetate (R05168, EC 3.5.1.-). Catalysed by N-acetylgalactosamine-6-phosphate deacetylase: YPK_0988.
- D-Galactosamine 6-phosphate => D-Tagatose 6-phosphate. D-Galactosamine 6-phosphate + H2O <=> D-Tagatose 6-phosphate + Ammonia (R08365, EC 3.5.99.-). Catalysed by D-galactosamine 6-phosphate deaminase/isomerase: YPK_0993.
- D-Galactosamine => D-Galactosamine 6-phosphate. D-Galactosamine + Protein N(pi)-phospho-L-histidine <=> D-Galactosamine 6-phosphate + Protein histidine (R08367, EC 2.7.1.-). Catalysed by N-acetylgalactosamine PTS system EIIA component: YPK_0989.

[Modules complete in this genome]
- Galactose degradation, Leloir pathway, galactose => alpha-D-glucose-1P (M00632)
- UDP-Gal biosynthesis, Gal => UDP-Gal (M00554)
